sucrose degradation III (sucrose invertase) in an organism or community that the file does not name
Subsystem of Mada106 (Talon-Jost/SynCom), a genome-scale metabolic model of an organism or community that the file does not name. It holds 8 reactions and 6 genes.

- H2O + Sucrose => D-Glucose + D-Fructose in the cytosol. sucrose glucohydrolase (EC 3.2.1.20), encoded by gnl_DSMZ_unitig_0_quiver_consensus_1512483_1513994 or gnl_DSMZ_unitig_0_quiver_consensus_2127741_2129282.
- D-Glucose + ATP => H+ + ADP + D-glucose-6-phosphate in the cytosol. ATP:D-glucose 6-phosphotransferase (EC 2.7.1.1, 2.7.1.2), encoded by gnl_DSMZ_unitig_0_quiver_consensus_1349361_1350293 or gnl_DSMZ_unitig_0_quiver_consensus_1350302_1351264 or gnl_DSMZ_unitig_0_quiver_consensus_1507176_1506424 or gnl_DSMZ_unitig_0_quiver_consensus_1870085_1870753.
- D-glucose-6-phosphate <=> D-fructose-6-phosphate in the cytosol. D-glucose-6-phosphate aldose-ketose-isomerase (EC 5.3.1.9), no gene assigned.
- beta-D-Glucose 6-phosphate <=> D-fructose-6-phosphate in the cytosol. beta-D-Glucose 6-phosphate ketol-isomerase (EC 5.3.1.9), no gene assigned.
- D-glucose-6-phosphate <=> beta-D-Glucose 6-phosphate in the cytosol. alpha-D-Glucose 6-phosphate ketol-isomerase (EC 5.3.1.9), no gene assigned.
- beta-D-Glucose + ATP => H+ + ADP + beta-D-Glucose 6-phosphate in the cytosol. ATP:beta-D-glucose 6-phosphotransferase (EC 2.7.1.1, 2.7.1.2), encoded by gnl_DSMZ_unitig_0_quiver_consensus_1349361_1350293 or gnl_DSMZ_unitig_0_quiver_consensus_1350302_1351264 or gnl_DSMZ_unitig_0_quiver_consensus_1507176_1506424 or gnl_DSMZ_unitig_0_quiver_consensus_1870085_1870753.
- ATP + ALPHA-D-GLUCOSE => H+ + ADP + 6-O-phosphonato-alpha-D-glucopyranose in the cytosol. ATP:alpha-D-glucose 6-phosphotransferase (EC 2.7.1.1, 2.7.1.2), encoded by gnl_DSMZ_unitig_0_quiver_consensus_1349361_1350293 or gnl_DSMZ_unitig_0_quiver_consensus_1350302_1351264 or gnl_DSMZ_unitig_0_quiver_consensus_1507176_1506424 or gnl_DSMZ_unitig_0_quiver_consensus_1870085_1870753.
- 6-O-phosphonato-alpha-D-glucopyranose <=> 6-O-phosphonato-beta-D-fructofuranose in the cytosol. alpha-D-Glucose 6-phosphate ketol-isomerase (EC 5.3.1.9), no gene assigned.